AGORA2 Streptococcus pneumoniae GA47628: Purine synthesis
Organism: Streptococcus pneumoniae GA47628
11 reactions and 11 genes.

1. adenylsuccinate lyase (ADSL1r), EC 4.3.2.2
   N6-(1,2-Dicarboxyethyl)-AMP <-> AMP + Fumarate  (cytosol)
   Genes: CN60_RS03490
   Rhea 16856; KEGG R01083; MetaNetX MNXR95493

2. adenylosuccinate lyase (ADSL2r), EC 4.3.2.2
   (S)-2-[5-Amino-1-(5-phospho-D-ribosyl)imidazole-4-carboxamido]succinate <-> 5-Amino-1-(5-Phospho-D-ribosyl)imidazole-4-carboxamide + Fumarate  (cytosol)
   Genes: CN60_RS03490
   MetaNetX MNXR95494

3. Phosphoribosylaminoimidazolecarboxamide Formyltransferase (AICART), EC 2.1.2.3
   10-Formyltetrahydrofolate + 5-Amino-1-(5-Phospho-D-ribosyl)imidazole-4-carboxamide <-> 5-Formamido-1-(5-phospho-D-ribosyl)imidazole-4-carboxamide + 5,6,7,8-Tetrahydrofolate  (cytosol)
   Genes: 760843.3.55_12.peg or 760843.3.56_12.peg
   Rhea 22195; KEGG R04560; MetaNetX MNXR95639

4. IMP Cyclohydrolase (IMPC), EC 2.1.2.3, 3.5.4.10
   H2O + IMP <-> 5-Formamido-1-(5-phospho-D-ribosyl)imidazole-4-carboxamide  (cytosol)
   Genes: 760843.3.55_12.peg or 760843.3.56_12.peg
   Rhea 18448; KEGG R01127; MetaNetX MNXR100783

5. Glutamine Phosphoribosyldiphosphate Amidotransferase (GLUPRT), EC 2.4.2.14
   L-glutamine + H2O + 5-Phospho-alpha-D-ribose 1-diphosphate -> L-glutamate + Diphosphate + 5-Phospho-beta-D-ribosylamine  (cytosol)
   Genes: 760843.3.52.peg
   Rhea 14908; KEGG R01072; MetaNetX MNXR100287

6. phosphoribosylglycinamide synthetase (PRAGS), EC 6.3.4.13
   ATP + Glycine + 5-Phospho-beta-D-ribosylamine -> ADP + N1-(5-Phospho-D-ribosyl)glycinamide + H+ + phosphate  (cytosol)
   Genes: 760843.3.57.peg
   MetaNetX MNXR69784

7. phosphoribosylglycinamide formyltransferase, irreversible (GARFTi), EC 2.1.2.2
   10-Formyltetrahydrofolate + N1-(5-Phospho-D-ribosyl)glycinamide -> N2-Formyl-N1-(5-phospho-D-ribosyl)glycinamide + H+ + 5,6,7,8-Tetrahydrofolate  (cytosol)
   Genes: 760843.3.54_3.peg
   MetaNetX MNXR2551

8. Phosphoribosylformylglycinamidine Synthase (PRFGS), EC 6.3.5.3
   ATP + N2-Formyl-N1-(5-phospho-D-ribosyl)glycinamide + L-glutamine + H2O -> ADP + 2-(Formamido)-N1-(5-phospho-D-ribosyl)acetamidine + L-glutamate + H+ + phosphate  (cytosol)
   Genes: 760843.3.51_5_6.peg or 760843.3.51_5_6.peg
   MetaNetX MNXR103165

9. phosphoribosylaminoimidazole synthase (PRAIS), EC 6.3.3.1
   ATP + 2-(Formamido)-N1-(5-phospho-D-ribosyl)acetamidine -> ADP + 5-amino-1-(5-phospho-D-ribosyl)imidazole + 2 H+ + phosphate  (cytosol)
   Genes: 760843.3.53_8.peg
   MetaNetX MNXR103157

10. Phosphoribosylaminoimidazole carboxylase (AIRC4), EC 4.1.1.21
   5-amino-1-(5-phospho-D-ribosyl)imidazole + ATP + Bicarbonate -> 5-amino-1-(5-phospho-D-ribosyl)imidazole-4-carboxylate + ADP + H+ + phosphate  (cytosol)
   Genes: 760843.3.60_9.peg
   MetaNetX MNXR79878

11. phosphoribosylaminoimidazolesuccinocarboxamide synthase (PRASCSi), EC 6.3.2.6
   5-amino-1-(5-phospho-D-ribosyl)imidazole-4-carboxylate + L-aspartate + ATP -> (S)-2-[5-Amino-1-(5-phospho-D-ribosyl)imidazole-4-carboxamido]succinate + ADP + H+ + phosphate  (cytosol)
   Genes: 760843.3.49_10.peg or 760843.3.50_10.peg
   MetaNetX MNXR103158

Genes: CN60_RS03490, 760843.3.55_12.peg, 760843.3.56_12.peg, 760843.3.60_9.peg, 760843.3.54_3.peg, 760843.3.52.peg, 760843.3.57.peg, 760843.3.53_8.peg, 760843.3.49_10.peg, 760843.3.50_10.peg, 760843.3.51_5_6.peg